# Terpenoid backbone biosynthesis - Arthrobacter sp. ATCC 21022
KEGG pathway arz00900
Organism: Arthrobacter sp. ATCC 21022 (Prokaryotes > Bacteria > Actinomycetota > Paenarthrobacter)
Genes are placed on KEGG's reference pathway by orthology. The organism may not use every step.
Only part of this genome's gene assignments is listed here.
Class: Metabolism > Metabolism of terpenoids and polyketides

[C5 isoprenoid biosynthesis, non-mevalonate pathway (module M00096, complete in this genome)]
1. D-Glyceraldehyde 3-phosphate + Pyruvate <=> 1-Deoxy-D-xylulose 5-phosphate. Pyruvate + D-Glyceraldehyde 3-phosphate <=> 1-Deoxy-D-xylulose 5-phosphate + CO2 (R05636, EC 2.2.1.7). Catalysed by 1-deoxy-D-xylulose-5-phosphate synthase: AUT26_07860.
2. 1-Deoxy-D-xylulose 5-phosphate => 2-C-Methyl-D-erythritol 4-phosphate. 2-C-Methyl-D-erythritol 4-phosphate + NADP+ <=> 1-Deoxy-D-xylulose 5-phosphate + NADPH + H+ (R05688, EC 1.1.1.267). Catalysed by 1-deoxy-D-xylulose-5-phosphate reductoisomerase: AUT26_06755.
3. 2-C-Methyl-D-erythritol 4-phosphate => 4-(Cytidine 5'-diphospho)-2-C-methyl-D-erythritol. 2-C-Methyl-D-erythritol 4-phosphate + CTP <=> 4-(Cytidine 5'-diphospho)-2-C-methyl-D-erythritol + Diphosphate (R05633, EC 2.7.7.60). Catalysed by 2-C-methyl-D-erythritol 4-phosphate cytidylyltransferase: AUT26_03810.
4. 4-(Cytidine 5'-diphospho)-2-C-methyl-D-erythritol => 2-Phospho-4-(cytidine 5'-diphospho)-2-C-methyl-D-erythritol. 4-(Cytidine 5'-diphospho)-2-C-methyl-D-erythritol + ATP <=> 2-Phospho-4-(cytidine 5'-diphospho)-2-C-methyl-D-erythritol + ADP (R05634, EC 2.7.1.148). Catalysed by 4-diphosphocytidyl-2-C-methyl-D-erythritol kinase: AUT26_05875.
5. 2-Phospho-4-(cytidine 5'-diphospho)-2-C-methyl-D-erythritol => 2-C-Methyl-D-erythritol 2,4-cyclodiphosphate. 2-Phospho-4-(cytidine 5'-diphospho)-2-C-methyl-D-erythritol <=> 2-C-Methyl-D-erythritol 2,4-cyclodiphosphate + CMP (R05637, EC 4.6.1.12). Catalysed by 2-C-methyl-D-erythritol 2,4-cyclodiphosphate synthase: AUT26_03815.
6. 2-C-Methyl-D-erythritol 2,4-cyclodiphosphate => 1-Hydroxy-2-methyl-2-butenyl 4-diphosphate. 2-C-Methyl-D-erythritol 2,4-cyclodiphosphate + 2 Reduced ferredoxin <=> 1-Hydroxy-2-methyl-2-butenyl 4-diphosphate + H2O + 2 Oxidized ferredoxin (R08689, EC 1.17.7.1). Catalysed by (E)-4-hydroxy-3-methylbut-2-enyl-diphosphate synthase: AUT26_06770. Alternatively: 1-Hydroxy-2-methyl-2-butenyl 4-diphosphate + H2O + Oxidized flavodoxin <=> 2-C-Methyl-D-erythritol 2,4-cyclodiphosphate + Reduced flavodoxin (R10859, EC 1.17.7.3). Catalysed by (E)-4-hydroxy-3-methylbut-2-enyl-diphosphate synthase: AUT26_06770.
7. 1-Hydroxy-2-methyl-2-butenyl 4-diphosphate => Isopentenyl diphosphate. 1-Hydroxy-2-methyl-2-butenyl 4-diphosphate + 2 Reduced ferredoxin + 2 H+ <=> Isopentenyl diphosphate + 2 Oxidized ferredoxin + H2O (R05884, EC 1.17.7.4). Catalysed by 4-hydroxy-3-methylbut-2-en-1-yl diphosphate reductase: AUT26_13865.
8. Isopentenyl diphosphate <=> Dimethylallyl diphosphate (R01123, EC 5.3.3.2). Catalysed by isopentenyl-diphosphate Delta-isomerase: AUT26_01365.

[C10-C20 isoprenoid biosynthesis, bacteria (module M00364, complete in this genome)]
1. Dimethylallyl diphosphate + Isopentenyl diphosphate => Geranyl diphosphate. Dimethylallyl diphosphate + Isopentenyl diphosphate <=> Diphosphate + Geranyl diphosphate (R01658, EC 2.5.1.1). Catalysed by geranylgeranyl diphosphate synthase, type I: AUT26_07460; geranylgeranyl diphosphate synthase, type II: AUT26_01360.
2. Geranyl diphosphate + Isopentenyl diphosphate => trans,trans-Farnesyl diphosphate. Geranyl diphosphate + Isopentenyl diphosphate <=> Diphosphate + trans,trans-Farnesyl diphosphate (R02003, EC 2.5.1.10). Catalysed by geranylgeranyl diphosphate synthase, type I: AUT26_07460; geranylgeranyl diphosphate synthase, type II: AUT26_01360.
3. trans,trans-Farnesyl diphosphate + Isopentenyl diphosphate => Geranylgeranyl diphosphate. trans,trans-Farnesyl diphosphate + Isopentenyl diphosphate <=> Diphosphate + Geranylgeranyl diphosphate (R02061, EC 2.5.1.29). Catalysed by geranylgeranyl diphosphate synthase, type I: AUT26_07460; geranylgeranyl diphosphate synthase, type II: AUT26_01360.

[Further reactions]
- Acetyl-CoA <=> Acetoacetyl-CoA. 2 Acetyl-CoA <=> CoA + Acetoacetyl-CoA (R00238, EC 2.3.1.9). Catalysed by acetyl-CoA C-acetyltransferase: AUT26_01960, AUT26_05625, AUT26_09010, AUT26_10440, AUT26_10580, AUT26_14550.
- Geranyl diphosphate + Isopentenyl diphosphate => 2-cis,6-trans-Farnesyl diphosphate. Geranyl diphosphate + Isopentenyl diphosphate <=> 2-cis,6-trans-Farnesyl diphosphate + Diphosphate (R08528, EC 2.5.1.68). Catalysed by short-chain Z-isoprenyl diphosphate synthase: AUT26_05690.
- 1-Hydroxy-2-methyl-2-butenyl 4-diphosphate => Dimethylallyl diphosphate. Dimethylallyl diphosphate + 2 Oxidized ferredoxin + H2O <=> 1-Hydroxy-2-methyl-2-butenyl 4-diphosphate + 2 Reduced ferredoxin + 2 H+ (R08210, EC 1.17.7.4). Catalysed by 4-hydroxy-3-methylbut-2-en-1-yl diphosphate reductase: AUT26_13865.
- trans,trans-Farnesyl diphosphate => di-trans,poly-cis-Undecaprenyl diphosphate. trans,trans-Farnesyl diphosphate + 8 Isopentenyl diphosphate <=> di-trans,poly-cis-Undecaprenyl diphosphate + 8 Diphosphate (R06447, EC 2.5.1.31). Catalysed by undecaprenyl diphosphate synthase: AUT26_10985.

[Modules complete in this genome]
- C10-C20 isoprenoid biosynthesis, bacteria (M00364)
- C10-C20 isoprenoid biosynthesis, archaea (M00365)
- C5 isoprenoid biosynthesis, non-mevalonate pathway (M00096)
